Base excision repair - Bacillus megaterium WSH-002
KEGG pathway bmh03410
Organism: Bacillus megaterium WSH-002 (Prokaryotes > Bacteria > Bacilli > Priestia)
Genes are placed on KEGG's reference pathway by orthology. The organism may not use every step.
Class: Genetic Information Processing > Replication and repair

Genes
nth (BMWSH_3830): Endonuclease III-like protein [K10773; EC 3.2.2.-, 4.2.99.18]
ung (BMWSH_0071): Uracil-DNA glycosylase 2 [K03648; EC 3.2.2.27]
mutY (BMWSH_4824): putative A/G-specific adenine glycosylase yfhQ [K03575; EC 3.2.2.31]
yxlJ (BMWSH_3096): 3-methyladenine DNA glycosylase [K03652; EC 3.2.2.21]
mutM (BMWSH_0488): DNA glycosylase [K10563; EC 3.2.2.23, 4.2.99.18]
nei (BMWSH_4363): endonuclease VIII [K05522; EC 3.2.2.-, 4.2.99.18]
mug (BMWSH_2730): Uracil-DNA glycosylase superfamily [K03649; EC 3.2.2.28]
BMWSH_2521: Exodeoxyribonuclease III [K01142; EC 3.1.11.2]
yqfS (BMWSH_0707): Apurinic endonuclease Apn1 [K01151; EC 3.1.21.2]
polA (BMWSH_0487): DNA polymerase I [K02335; EC 2.7.7.7]
recJ (BMWSH_0613): Single-stranded DNA-specific exonuclease RecJ [K07462; EC 3.1.-.-]
ligA (BMWSH_4943): DNA ligase, NAD-dependent [K01972; EC 6.5.1.2]
